Chloroalkane and chloroalkene degradation in Vibrio cholerae serotype O1 (strain ATCC 39541 / Ogawa 395 / O395)
Subsystem of Path2Models BMID000000142214, a genome-scale metabolic model of Vibrio cholerae serotype O1 (strain ATCC 39541 / Ogawa 395 / O395). It holds 5 reactions and 3 genes.
The model assigns no subsystems; reactions are grouped by the KEGG pathway of their KEGG reaction, so a group may be only a fragment of its pathway. Arrows are two-way because the pipeline did not curate directions.

reaction | equation | compartment | EC | gene rule | PMID
MNXR15972_i: trans-3-Chloro-2-propene-1-ol:NAD+ oxidoreductase | H(+) + NADH(2-) + trans-3-Chloroallyl aldehyde <=> 3-chloroprop-2-en-1-ol + NAD(+) | intracellular | 1.1.1.1 | VC395_2148 | -
MNXR15973_i: cis-3-chloro-2-propene-1-ol:NAD+ oxidoreductase | H(+) + NADH(2-) + cis-3-Chloroallyl aldehyde <=> cis-3-chloroprop-2-en-1-ol + NAD(+) | intracellular | 1.1.1.1 | VC395_2148 | -
MNXR16009_i: Chloroacetaldehyde:NAD+ oxidoreductase | 2 H(+) + NADH(2-) + chloroacetate <=> chloroacetaldehyde + H2O + NAD(+) | intracellular | 1.2.1.-, 1.2.1.3 | VC395_0836 or VC395_1934 | -
MNXR15975_i: R05237 | H2O + trans-3-Chloroallyl aldehyde <=> 2 H(+) + 3-chloroacrylate | intracellular | 1.2.1.3 | VC395_0836 or VC395_1934 | -
MNXR59811_i: R05238 | H2O + cis-3-Chloroallyl aldehyde <=> 2 H(+) + cis-3-Chloroacrylic acid | intracellular | 1.2.1.3 | VC395_0836 or VC395_1934 | -

Genes: VC395_2148, VC395_0836, VC395_1934